One subsystem of EMBL GEMs Lactobacillus pobuzihii E100301 KCTC 13174, a genome-scale metabolic model of Lactobacillus pobuzihii E100301 KCTC 13174: 80 reactions and 40 genes.
The model file names no subsystems; reactions are grouped by the subsystem or pathway that their identifiers have in BiGG, VMH, KEGG or MetaCyc, so a group may be only a fragment of its pathway.

1. 2',3'-cyclic-nucleotide phosphodiesterase (UMP) (periplasm), EC 3.1.4.16
   2',3'-Cyclic UMP + H2O → 3'-UMP + H+  (periplasm)
   Genes: WP_017867670.1

2. 3'-nucleotidase (UMP) (periplasm), EC 3.1.3.6
   3'-UMP + H2O → Phosphate + Uridine  (periplasm)
   Genes: WP_017867670.1

3. 2',3'-cyclic-nucleotide phosphodiesterase (CMP) (periplasm), EC 3.1.4.16
   2',3'-Cyclic CMP + H2O → 3'-cmp + H+  (periplasm)
   Genes: WP_017867670.1

4. 3'-nucleotidase (CMP) (periplasm), EC 3.1.3.6
   3'-cmp + H2O → Cytidine + Phosphate  (periplasm)
   Genes: WP_017867670.1

5. 2',3'-cyclic-nucleotide phosphodiesterase (AMP) (periplasm), EC 3.1.4.16
   2',3'-Cyclic AMP + H2O → 3'-AMP + H+  (periplasm)
   Genes: WP_017867670.1

6. 3'-nucleotidase (AMP) (periplasm), EC 3.1.3.6
   3'-AMP + H2O → Adenosine + Phosphate  (periplasm)
   Genes: WP_017867670.1

7. 2',3'-cyclic-nucleotide phosphodiesterase (GMP) (periplasm), EC 3.1.4.16
   2',3'-Cyclic GMP + H2O → 3'-GMP + H+  (periplasm)
   Genes: WP_017867670.1

8. 3'-nucleotidase (GMP) (periplasm), EC 3.1.3.6
   3'-GMP + H2O → Guanosine + Phosphate  (periplasm)
   Genes: WP_017867670.1

9. Adenine deaminase, EC 3.5.4.2
   Adenine + H+ + H2O → Hypoxanthine + Ammonium  (cytosol)
   Genes: WP_017868840.1

10. Hypoxanthine phosphoribosyltransferase (Hypoxanthine), EC 2.4.2.8
   Hypoxanthine + 5-Phospho-alpha-D-ribose 1-diphosphate → IMP + Diphosphate  (cytosol)
   Genes: WP_017866893.1

11. Purine-nucleoside phosphorylase (Deoxyinosine), EC 2.4.2.4
   Deoxyinosine + Phosphate ⇌ 2-Deoxy-D-ribose 1-phosphate + Hypoxanthine  (cytosol)

12. Deoxyuridine phosphorylase, EC 2.4.2.4
   Deoxyuridine + Phosphate ⇌ 2-Deoxy-D-ribose 1-phosphate + Uracil  (cytosol)
   Genes: WP_017868727.1

13. Purine-nucleoside phosphorylase (Deoxyguanosine), EC 2.4.2.4
   Deoxyguanosine + Phosphate ⇌ 2-Deoxy-D-ribose 1-phosphate + Guanine  (cytosol)

14. Thymidine phosphorylase, EC 2.4.2.4
   Phosphate + Thymidine ⇌ 2-Deoxy-D-ribose 1-phosphate + Thymine  (cytosol)
   Genes: WP_017868727.1

15. Guanine phosphoribosyltransferase, EC 2.4.2.8
   Guanine + 5-Phospho-alpha-D-ribose 1-diphosphate → GMP + Diphosphate  (cytosol)
   Genes: WP_017866893.1 or WP_017868013.1

16. Guanylate kinase (GMP:ATP), EC 2.7.4.8
   ATP + GMP ⇌ ADP + GDP  (cytosol)
   Genes: WP_017868027.1 or WP_017868930.1

17. 5'-nucleotidase (GMP), EC 3.1.3.5
   GMP + H2O → Guanosine + Phosphate  (cytosol)
   Genes: WP_017867670.1

18. Guanosine kinase, EC 2.7.1.73
   ATP + Guanosine → ADP + GMP + H+  (cytosol)

19. Pyrimidine-nucleoside phosphorylase (uracil), EC 2.4.2.3
   Phosphate + Uridine ⇌ Alpha-D-Ribose 1-phosphate + Uracil  (cytosol)
   Genes: WP_017868727.1

20. Uracil phosphoribosyltransferase, EC 2.4.2.9
   5-Phospho-alpha-D-ribose 1-diphosphate + Uracil → Diphosphate + UMP  (cytosol)
   Genes: WP_017868193.1 or WP_017868358.1

21. 5'-nucleotidase (UMP), EC 3.1.3.5
   H2O + UMP → Phosphate + Uridine  (cytosol)
   Genes: WP_017867670.1 or WP_081607051.1

22. Uridine kinase  ATPUridine, EC 2.7.1.48
   ATP + Uridine → ADP + H+ + UMP  (cytosol)
   Genes: WP_017868095.1

23. UMP kinase, EC 2.7.4.4
   ATP + UMP ⇌ ADP + UDP  (cytosol)
   Genes: WP_017868053.1 or WP_017868144.1

24. Uridine kinase (GTP:Uridine), EC 2.7.1.48
   GTP + Uridine → GDP + H+ + UMP  (cytosol)
   Genes: WP_017868095.1

25. Adenylate kinase, EC 2.7.4.3
   AMP + ATP ⇌ 2 ADP  (cytosol)
   Genes: WP_017867237.1

26. ADPribose diphosphatase, EC 3.6.1.13
   ADPribose + H2O → AMP + 2 H+ + Alpha-D-Ribose 5-phosphate  (cytosol)
   Genes: WP_017867420.1 or WP_017867772.1 or WP_017868294.1 or WP_017868749.1

27. Adenine phosphoribosyltransferase, EC 2.4.2.8
   Adenine + 5-Phospho-alpha-D-ribose 1-diphosphate → AMP + Diphosphate  (cytosol)
   Genes: WP_017866869.1 or WP_017868013.1

28. ATP amine hydrolysis (spontaneous), EC 3.5.4.18
   ATP + H+ + H2O → ITP + Ammonium  (cytosol)
   Genes: none (spontaneous)

29. Nucleoside-triphosphatase (ITP), EC 3.6.1.5
   H2O + ITP → H+ + IDP + Phosphate  (cytosol)
   Genes: WP_017868034.1

30. Nucleoside triphosphate pyrophosphorylase (itp), EC 3.6.1.8
   H2O + ITP → H+ + IMP + Diphosphate  (cytosol)
   Genes: WP_017868372.1

31. Cytosine deaminase, EC 3.5.4.1
   Cytosine + H+ + H2O → Ammonium + Uracil  (cytosol)
   Genes: WP_017867382.1 or WP_017867612.1 or WP_026142822.1

32. Cytidylate kinase (CMP), EC 2.7.4.25
   ATP + CMP ⇌ ADP + CDP  (cytosol)
   Genes: WP_017868144.1

33. Nucleoside-diphosphate kinase (ATP:CDP), EC 2.7.4.6
   ATP + CDP ⇌ ADP + CTP  (cytosol)
   Genes: WP_017868751.1

34. Nucleoside-triphosphatase (CTP), EC 3.6.1.5
   CTP + H2O → CDP + H+ + Phosphate  (cytosol)
   Genes: WP_017868034.1

35. Ribonucleoside-diphosphate reductase (CDP), EC 1.17.4.1
   CDP + Reduced thioredoxin → DCDP + H2O + Oxidized thioredoxin  (cytosol)
   Genes: WP_017867173.1 or (WP_017868646.1 and WP_017868647.1)

36. Cytidylate kinase (dCMP), EC 2.7.4.25
   ATP + DCMP ⇌ ADP + DCDP  (cytosol)
   Genes: WP_017868144.1

37. Nucleoside-diphosphate kinase (ATP:dCDP), EC 2.7.4.6
   ATP + DCDP ⇌ ADP + DCTP  (cytosol)
   Genes: WP_017868751.1

38. Nucleoside triphosphate pyrophosphorylase (dctp), EC 3.6.1.65
   DCTP + H2O → DCMP + H+ + Diphosphate  (cytosol)
   Genes: WP_017868749.1

39. 5'-nucleotidase (dCMP), EC 3.1.3.89
   DCMP + H2O → Deoxycytidine + Phosphate  (cytosol)
   Genes: WP_017867670.1

40. Nucleoside triphosphate pyrophosphorylase (ctp), EC 3.6.1.8
   CTP + H2O → CMP + H+ + Diphosphate  (cytosol)
   Genes: WP_017868749.1

41. Ribonucleoside triphosphate reductase  CTP, EC 1.17.4.2
   CTP + Reduced thioredoxin → DCTP + H2O + Oxidized thioredoxin  (cytosol)
   Genes: WP_017866886.1 or WP_017868688.1

42. Deoxyadenylate kinase, EC 2.7.4.3
   ATP + DAMP ⇌ ADP + DADP  (cytosol)
   Genes: WP_017867237.1 or WP_017868151.1

43. Nucleoside-diphosphate kinase (ATP:dADP), EC 2.7.4.6
   ATP + DADP ⇌ ADP + DATP  (cytosol)
   Genes: WP_017868751.1

44. Deoxyguanylate kinase (dGMP:ATP), EC 2.7.4.8
   ATP + DGMP ⇌ ADP + DGDP  (cytosol)
   Genes: WP_017868027.1 or WP_017868930.1

45. Nucleoside-diphosphate kinase (ATP:dGDP), EC 2.7.4.6
   ATP + DGDP ⇌ ADP + DGTP  (cytosol)
   Genes: WP_017868751.1

46. GTP amine hydrolysis (spontaneous)
   GTP + H+ + H2O → Ammonium + XTP  (cytosol)
   Genes: none (spontaneous)

47. Nucleoside triphosphate pyrophosphorylase (xtp), EC 3.6.1.66
   H2O + XTP → H+ + Diphosphate + Xanthosine 5'-phosphate  (cytosol)
   Genes: WP_017868372.1

48. 5'-nucleotidase (XMP), EC 3.1.3.5
   H2O + Xanthosine 5'-phosphate → Phosphate + Xanthosine  (cytosol)
   Genes: WP_017867670.1

49. Xanthosine hydrolase, EC 3.2.2.1
   H2O + Xanthosine → D-Ribose + Xanthine  (cytosol)
   Genes: WP_017867746.1

50. Xanthine dehydrogenase, EC 1.17.1.4
   H2O + Nicotinamide adenine dinucleotide + Xanthine → H+ + Nicotinamide adenine dinucleotide - reduced + Urate  (cytosol)

51. Xanthine phosphoribosyltransferase, EC 2.4.2.8
   5-Phospho-alpha-D-ribose 1-diphosphate + Xanthine → Diphosphate + Xanthosine 5'-phosphate  (cytosol)
   Genes: WP_017867281.1

52. Nucleoside-diphosphate kinase (ATP:GDP), EC 2.7.4.6
   ATP + GDP ⇌ ADP + GTP  (cytosol)
   Genes: WP_017868751.1

53. Nucleoside-diphosphate kinase (ATP:UDP), EC 2.7.4.6
   ATP + UDP ⇌ ADP + UTP  (cytosol)
   Genes: WP_017868751.1

54. Ribonucleoside triphosphate reductase  UTP, EC 1.17.4.2
   Reduced thioredoxin + UTP → DUTP + H2O + Oxidized thioredoxin  (cytosol)
   Genes: WP_017866886.1 or WP_017868688.1

55. Nucleoside-diphosphate kinase (ATP:dUDP), EC 2.7.4.6
   ATP + DUDP ⇌ ADP + DUTP  (cytosol)
   Genes: WP_017868751.1

56. Nicotinate-nucleotide adenylyltransferase, EC 2.7.7.18
   ATP + H+ + Nicotinate D-ribonucleotide ⇌ Deamino-NAD+ + Diphosphate  (cytosol)
   Genes: WP_017867994.1

57. 5'-nucleotidase (CMP), EC 3.1.3.91
   CMP + H2O → Cytidine + Phosphate  (cytosol)
   Genes: WP_017867670.1

58. ATP:cytidine 5'-phosphotransferase, EC 2.7.1.48
   ATP + Cytidine → ADP + CMP + H+  (cytosol)
   Genes: WP_017868095.1

59. Cytidine kinase (GTP), EC 2.7.1.48
   Cytidine + GTP → CMP + GDP + H+  (cytosol)
   Genes: WP_017868095.1

60. 5'-nucleotidase (dAMP), EC 3.1.3.89
   DAMP + H2O → Deoxyadenosine + Phosphate  (cytosol)
   Genes: WP_017867670.1

61. Deoxyadenosine deaminase, EC 3.5.4.4
   Deoxyadenosine + H+ + H2O → Deoxyinosine + Ammonium  (cytosol)
   Genes: WP_017868839.1

62. 5'-nucleotidase (AMP), EC 3.1.3.5
   AMP + H2O → Adenosine + Phosphate  (cytosol)
   Genes: WP_017867670.1

63. Adenosine deaminase, EC 3.5.4.4
   Adenosine + H+ + H2O → Inosine + Ammonium  (cytosol)
   Genes: WP_017868839.1

64. Inosine hydrolase, EC 3.2.2.8
   H2O + Inosine → Hypoxanthine + D-Ribose  (cytosol)
   Genes: WP_017867746.1 or WP_017868099.1

65. Adenosine kinase, EC 2.7.1.74
   Adenosine + ATP → ADP + AMP + H+  (cytosol)
   Genes: WP_017867434.1

66. 5'-nucleotidase (dGMP), EC 3.1.3.89
   DGMP + H2O → Deoxyguanosine + Phosphate  (cytosol)
   Genes: WP_017867670.1

67. Nucleoside-triphosphatase (GTP), EC 3.6.5.6
   GTP + H2O → GDP + H+ + Phosphate  (cytosol)
   Genes: WP_017868034.1

68. Ribonucleoside-diphosphate reductase (ADP), EC 1.17.4.1
   ADP + Reduced thioredoxin → DADP + H2O + Oxidized thioredoxin  (cytosol)
   Genes: WP_017867173.1

69. Ribonucleoside-diphosphate reductase (GDP), EC 1.17.4.1
   GDP + Reduced thioredoxin → DGDP + H2O + Oxidized thioredoxin  (cytosol)
   Genes: WP_017867173.1 or (WP_017868646.1 and WP_017868647.1)

70. Ribonucleoside-diphosphate reductase (UDP), EC 1.17.4.1
   Reduced thioredoxin + UDP → DUDP + H2O + Oxidized thioredoxin  (cytosol)
   Genes: WP_017867173.1

71. Uridylate kinase (dUMP), EC 2.7.4.9
   ATP + DUMP ⇌ ADP + DUDP  (cytosol)
   Genes: WP_017868053.1 or WP_017868144.1 or WP_040533098.1

72. Ribonucleoside triphosphate reductase  ATP, EC 1.17.4.2
   ATP + Reduced thioredoxin → DATP + H2O + Oxidized thioredoxin  (cytosol)
   Genes: WP_017866886.1 or WP_017868688.1

73. Ribonucleoside triphosphate reductase  GTP, EC 1.17.4.2
   GTP + Reduced thioredoxin → DGTP + H2O + Oxidized thioredoxin  (cytosol)
   Genes: WP_017866886.1 or WP_017868688.1

74. DTMP kinase, EC 2.7.4.9
   ATP + DTMP ⇌ ADP + DTDP  (cytosol)
   Genes: WP_040533098.1

75. Nucleoside-diphosphate kinase (ATP:dTDP), EC 2.7.4.6
   ATP + DTDP ⇌ ADP + DTTP  (cytosol)
   Genes: WP_017868751.1

76. Deoxyuridine kinase (ATP:Deoxyuridine), EC 2.7.1.21
   ATP + Deoxyuridine → ADP + DUMP + H+  (cytosol)
   Genes: WP_017868362.1

77. 5'-nucleotidase (dUMP), EC 3.1.3.89
   DUMP + H2O → Deoxyuridine + Phosphate  (cytosol)
   Genes: WP_017867670.1 or WP_081607051.1

78. Thymidylate synthase, EC 2.1.1.45
   DUMP + 5,10-Methylenetetrahydrofolate → 7,8-Dihydrofolate + DTMP  (cytosol)
   Genes: WP_017868153.1

79. 5'-nucleotidase (dTMP), EC 3.1.3.89
   DTMP + H2O → Phosphate + Thymidine  (cytosol)
   Genes: WP_017867670.1 or WP_081607051.1

80. Thymidine kinase (ATP:thymidine), EC 2.7.1.21
   ATP + Thymidine → ADP + DTMP + H+  (cytosol)
   Genes: WP_017868362.1

Genes: WP_017867670.1, WP_017868839.1, WP_017868840.1, WP_017867237.1, WP_017867434.1, WP_017867420.1, WP_017867772.1, WP_017868294.1, WP_017868749.1, WP_017866869.1, WP_017868013.1, WP_017867382.1, WP_017867612.1, WP_026142822.1, WP_017868095.1, WP_017868144.1, WP_017868151.1, WP_017868027.1, WP_017868930.1, WP_040533098.1, WP_017868362.1, WP_017868727.1, WP_017866893.1, WP_017867746.1, WP_017868099.1, WP_017868751.1, WP_017867994.1, WP_081607051.1, WP_017868034.1, WP_017868372.1, WP_017867173.1, WP_017868646.1, WP_017868647.1, WP_017866886.1, WP_017868688.1, WP_017868153.1, WP_017868053.1, WP_017868193.1, WP_017868358.1, WP_017867281.1

Subsystem: Nucleotide Salvage Pathway